One subsystem of 2015_06_04_meoh_model (marichards/methanococcus), a genome-scale metabolic model of an organism or community that the file does not name: 16 reactions and 14 genes.
The model file names no subsystems; reactions are grouped by the subsystem or pathway that their identifiers have in BiGG, VMH, KEGG or MetaCyc, so a group may be only a fragment of its pathway.

1. O-Acetyl-L-homoserine acetate-lyase (adding methanethiol), EC 2.5.1.49, 4.2.99.8, 4.2.99.10
   O-Acetyl-L-homoserine + H2S → H + Homocysteine + Acetate  (cytosol)
   Genes: mmp0012

2. 5-Methyltetrahydropteroyltri-L-glutamate:L-homocysteine, EC 2.1.1.14
   Homocysteine + 5-Methyltetrahydropteroyltri-L-glutamate ⇌ L-Methionine + Tetrahydropteroyltri-L-glutamate  (cytosol)
   Genes: mmp0401

3. ATP:L-methione S-adenosyltransferase, EC 2.5.1.6
   L-Methionine + H2O + ATP → Phosphate + PPi + S-Adenosyl-L-methionine  (cytosol)
   Genes: mmp1640

4. S-Adenosyl-L-methionine carboxy-lyase, EC 4.1.1.50
   H + S-Adenosyl-L-methionine → CO2 + S-Adenosylmethioninamine  (cytosol)
   Genes: mmp1583

5. S-Adenosylmethioninamine:putrescine 3-aminopropyltransferase, EC 2.5.1.16
   Putrescine + S-Adenosylmethioninamine → H + 5-Methylthioadenosine + Spermidine  (cytosol)
   Genes: mmp1584

6. 5'-Methylthioadenosine:orthophosphate, EC 2.4.2.28
   H + Phosphate + 5-Methylthioadenosine ⇌ Adenine + methylthioribose-1-phosphate  (cytosol)
   Genes: mmp0185

7. 5-Methylthio-5-deoxy-D-ribose-1-phosphate ketol-isomerase, EC 5.3.1.23
   methylthioribose-1-phosphate ⇌ methylthioribulose-1-phosphate  (cytosol)
   Genes: mmp1618

8. S-Methyl-5-thio-D-ribulose-1-phosphate hydro-lyase, EC 4.2.1.109
   methylthioribulose-1-phosphate → H2O + 2_3-diketo5-methylthio-1-phosphopentane  (cytosol)
   Genes: mmp1187

9. L-methionine:oxidized-thioredoxin S-oxidoreductase, EC 1.8.4.13, 1.8.4.14
   Oxidized thioredoxin + L-Methionine + H2O ⇌ Reduced thioredoxin + L-Methionine_S-oxide  (cytosol)
   Genes: mmp0848

10. O-Acetyl-L-homoserine acetate-lyase (adding methanethiol), EC 2.5.1.49
   O-Acetyl-L-homoserine + H2S2O3 + Reduced thioredoxin → Oxidized thioredoxin + Homocysteine + Sulfite + Acetate  (cytosol)
   Genes: mmp0012

11. S-Adenosyl-L-homocysteine hydrolase, EC 3.3.1.1
   H2O + S-Adenosyl-homocysteine ⇌ Homocysteine + Adenosine  (cytosol)
   Genes: mmp0920

12. 5-Methyltetrahydrofolate:L-homocysteine S-methyltransferase, EC 2.1.1.13, 2.1.1.14
   Homocysteine + 5-Methyltetrahydrofolate → L-Methionine + Tetrahydrofolate  (cytosol)
   Genes: mmp1151 and mmp0829

13. Succinyl-CoA:L-homoserine O-succinyltransferase, EC 2.3.1.46
   L-Homoserine + Succinyl-CoA → CoA + O-Succinyl-L-homoserine  (cytosol)

14. O-Succinyl-L-homoserine succinate-lyase (adding cysteine), EC 2.5.1.48, 4.2.99.9, 2.5.1.-
   H2S + O-Succinyl-L-homoserine → H + Homocysteine + Succinate  (cytosol)
   Genes: mmp0012

15. 2-keto-4-methylthiobutyrate transamination, EC 2.6.1.5, 2.6.1.57
   L-Glutamate + 4-methylthio_2-oxobutyrate → L-Methionine + 2-Oxoglutarate  (cytosol)
   Genes: mmp1527

16. (R)-2-hydroxyacid:NAD+ oxidoreductase, EC 1.1.1.272
   NAD + (2R)-3-sulfolactate ⇌ H + NADH + 3-sulfopyruvate  (cytosol)
   Genes: mmp1133

Genes: mmp0012, mmp0401, mmp1584, mmp0185, mmp1618, mmp1640, mmp1583, mmp0920, mmp0848, mmp1151, mmp0829, mmp1527, mmp1187, mmp1133

Subsystem: Cysteine and methionine metabolism